Fatty Acid Metabolism in an organism or community that the file does not name
Subsystem of SRR9205562.asm1 (Gibbons-Lab/2021_microbiome_course_data), a genome-scale metabolic model of an organism or community that the file does not name. It holds 37 reactions and 13 genes.
The model file names no subsystems; reactions are grouped by the subsystem or pathway that their identifiers have in BiGG, VMH, KEGG or MetaCyc, so a group may be only a fragment of its pathway.

1. 3 hydroxyacyl CoA dehydratase  3 hydroxy  4Z  decenyl CoA
   3 Hydroxy 4Z decenoyl CoA <=> 2 trans 4 cis decadienoyl CoA + H2O  (cytosol)
   Genes: k141_89_39

2. Linoleoyl-CoA hydrolase (18:2(9Z,12Z)), EC 3.1.2.2
   H2O + Linoleic coenzyme A => Coenzyme A + H+ + Linoleic acid (all cis C18:2) n-6  (cytosol)

3. Fatty acid  CoA ligase  tetradecenoate, EC 6.2.1.3
   ATP + Coenzyme A + Tetradecenoate (n-C14:1) => AMP + Diphosphate + Tetradecenoyl-CoA (n-C14:1CoA)  (cytosol)
   Genes: k141_110_352 or k141_1_20 or k141_34_58 or k141_47_6 or k141_74_94 or k141_93_176

4. Fatty acid  CoA ligase  hexanoate
   ATP + Coenzyme A + Hexanoate (n-C6:0) => AMP + Hexanoyl-CoA (n-C6:0CoA) + Diphosphate  (cytosol)
   Genes: k141_34_58

5. Fatty acid  CoA ligase  heptanoate transport via vectoral Co A coupling
   ATP [cytosol] + Coenzyme A [cytosol] + H+ [periplasm] + Heptanoate [periplasm] => AMP [cytosol] + H+ [cytosol] + Heptanoyl-COA [cytosol] + Diphosphate [cytosol]
   Genes: k141_34_58 or k141_93_408

6. Acyl CoA dehydrogenase  heptanoyl CoA
   Flavin adenine dinucleotide oxidized + Heptanoyl-COA + 2 H+ <=> Flavin adenine dinucleotide reduced + Hep 2 enoyl CoA  (cytosol)

7. Fatty acid CoA thioesterase  heptanoate
   H2O + Heptanoyl-COA => Coenzyme A + H+ + Heptanoate  (cytosol)

8. Acyl-CoA synthetase (7:0)
   ATP + Coenzyme A + Heptanoate => AMP + Heptanoyl-COA + Diphosphate  (cytosol)
   Genes: k141_34_58 or k141_93_176

9. Fatty acid  CoA ligase  Phenyl decanoate transport via vectoral Co A coupling
   ATP [cytosol] + Coenzyme A [cytosol] + H+ [periplasm] + 10 Phenyldecanoic acid [periplasm] => AMP [cytosol] + H+ [cytosol] + Phenyl Decanoyl CoA Phe C100CoA [cytosol] + Diphosphate [cytosol]
   Genes: k141_34_58 or k141_93_408

10. Acyl CoA dehydrogenase  Phenyldecanoyl CoA
   Flavin adenine dinucleotide oxidized + Phenyl Decanoyl CoA Phe C100CoA + 2 H+ <=> Flavin adenine dinucleotide reduced + Phenyl deca 2 enoyl CoA  (cytosol)
   Genes: k141_105_24

11. Fatty acid  CoA ligase  Phenyl pentanoate transport via vectoral Co A coupling
   ATP [cytosol] + Coenzyme A [cytosol] + H+ [periplasm] + 5 phenylvaleric acid [periplasm] => AMP [cytosol] + H+ [cytosol] + Diphosphate [cytosol] + Phenyl Pentanoyl CoA Phe C50CoA [cytosol]
   Genes: k141_34_58 or k141_93_408

12. Acyl CoA dehydrogenase  Phenylpentanoyl CoA
   Flavin adenine dinucleotide oxidized + Phenyl Pentanoyl CoA Phe C50CoA + 2 H+ <=> Flavin adenine dinucleotide reduced + Phenyl pent 2 enoyl CoA  (cytosol)
   Genes: k141_105_24

13. Fatty acid  CoA ligase  Phenyl hexanoate transport via vectoral Co A coupling
   ATP [cytosol] + Coenzyme A [cytosol] + H+ [periplasm] + 6 Phenylhexanoic acid [periplasm] => AMP [cytosol] + H+ [cytosol] + Phenyl Hexanoyl CoA Phe C160CoA [cytosol] + Diphosphate [cytosol]
   Genes: k141_34_58 or k141_93_408

14. Acyl CoA dehydrogenase  Phenylhexanoyl CoA
   Flavin adenine dinucleotide oxidized + Phenyl Hexanoyl CoA Phe C160CoA + 2 H+ <=> Flavin adenine dinucleotide reduced + Phenyl hexa 2 enoyl CoA  (cytosol)
   Genes: k141_105_24

15. Fatty acid  CoA ligase  Phenyl heptanoate transport via vectoral Co A coupling
   ATP [cytosol] + Coenzyme A [cytosol] + H+ [periplasm] + 7 Phenylheptanoic acid [periplasm] => AMP [cytosol] + H+ [cytosol] + Phenyl Heptanoyl CoA Phe C70CoA [cytosol] + Diphosphate [cytosol]
   Genes: k141_34_58 or k141_93_408

16. Acyl CoA dehydrogenase  Phenylheptanoyl CoA
   Flavin adenine dinucleotide oxidized + Phenyl Heptanoyl CoA Phe C70CoA + 2 H+ <=> Flavin adenine dinucleotide reduced + Phenyl hepta 2 enoyl CoA  (cytosol)
   Genes: k141_105_24

17. Fatty acid  CoA ligase  Phenyl octanoate transport via vectoral Co A coupling
   ATP [cytosol] + Coenzyme A [cytosol] + H+ [periplasm] + 8 Phenyloctanoic acid [periplasm] => AMP [cytosol] + H+ [cytosol] + Phenyl Octanoyl CoA Phe C80CoA [cytosol] + Diphosphate [cytosol]
   Genes: k141_34_58 or k141_93_408

18. Acyl CoA dehydrogenase  Phenyloctanoyl CoA
   Flavin adenine dinucleotide oxidized + Phenyl Octanoyl CoA Phe C80CoA + 2 H+ <=> Flavin adenine dinucleotide reduced + Phenyl octa 2 enoyl CoA  (cytosol)
   Genes: k141_105_24

19. Fatty acid  CoA ligase  Phenyl nonanoate transport via vectoral Co A coupling
   ATP [cytosol] + Coenzyme A [cytosol] + H+ [periplasm] + 9 Phenylnonanoic acid [periplasm] => AMP [cytosol] + H+ [cytosol] + Phenyl nonanoyl CoA Phe C90CoA [cytosol] + Diphosphate [cytosol]
   Genes: k141_34_58 or k141_93_408

20. Acyl CoA dehydrogenase  Phenylnonanoyl CoA
   Flavin adenine dinucleotide oxidized + Phenyl nonanoyl CoA Phe C90CoA + 2 H+ <=> Flavin adenine dinucleotide reduced + Phenyl nona 2 enoyl CoA  (cytosol)
   Genes: k141_105_24

21. 3 hydroxyacyl CoA dehydrogenase  3 oxo  4Z  decenyl CoA
   3 Hydroxy 4Z decenoyl CoA + Nicotinamide adenine dinucleotide => 3 oxo 4Z decenoyl CoA + H+ + Nicotinamide adenine dinucleotide - reduced  (cytosol)

22. Palmitoyl Coenzyme A Hydrolase
   H2O + Vaccenyl coenzyme A => Coenzyme A + H+ + Vaccenic acid  (cytosol)

23. Malonyl-CoA Decarboxylase cytoplasmic, EC 4.1.1.9
   H+ + Malonyl CoA => Acetyl-CoA + CO2  (cytosol)
   Genes: k141_104_44 and k141_90_60

24. Fatty acid synthase  n C80   lumped reaction, EC 2.3.1.85
   Acetyl-CoA + 8 H+ + 3 Malonyl CoA + 6 Nicotinamide adenine dinucleotide phosphate - reduced => 3 CO2 + 4 Coenzyme A + 2 H2O + 6 Nicotinamide adenine dinucleotide phosphate + Octanoate (n-C8:0)  (cytosol)
   Genes: k141_93_434

25. Fatty acid synthase  n C100, EC 2.3.1.85
   3 H+ + Malonyl CoA + 2 Nicotinamide adenine dinucleotide phosphate - reduced + Octanoate (n-C8:0) => CO2 + Coenzyme A + Decanoate (n-C10:0) + H2O + 2 Nicotinamide adenine dinucleotide phosphate  (cytosol)
   Genes: k141_93_434

26. Fatty acid synthase  n C120, EC 2.3.1.85
   Decanoate (n-C10:0) + 3 H+ + Malonyl CoA + 2 Nicotinamide adenine dinucleotide phosphate - reduced => CO2 + Coenzyme A + Dodecanoate (n-C12:0) + H2O + 2 Nicotinamide adenine dinucleotide phosphate  (cytosol)
   Genes: k141_93_434

27. Fatty acid synthase  n C140, EC 2.3.1.85
   Dodecanoate (n-C12:0) + 3 H+ + Malonyl CoA + 2 Nicotinamide adenine dinucleotide phosphate - reduced => CO2 + Coenzyme A + H2O + 2 Nicotinamide adenine dinucleotide phosphate + Tetradecanoate (n-C14:0)  (cytosol)
   Genes: k141_113_79 or k141_93_434

28. Fatty acid synthase  n C160, EC 2.3.1.85
   3 H+ + Malonyl CoA + 2 Nicotinamide adenine dinucleotide phosphate - reduced + Tetradecanoate (n-C14:0) => CO2 + Coenzyme A + H2O + Hexadecanoate (n-C16:0) + 2 Nicotinamide adenine dinucleotide phosphate  (cytosol)
   Genes: k141_93_434

29. Fatty acid synthase  n C180, EC 2.3.1.85
   3 H+ + Hexadecanoate (n-C16:0) + Malonyl CoA + 2 Nicotinamide adenine dinucleotide phosphate - reduced => CO2 + Coenzyme A + H2O + 2 Nicotinamide adenine dinucleotide phosphate + Octadecanoate (n-C18:0)  (cytosol)
   Genes: k141_93_434

30. Fatty acid synthase  n C181
   4 H+ + Hexadecanoate (n-C16:0) + Malonyl CoA + 3 Nicotinamide adenine dinucleotide phosphate - reduced + O2 => CO2 + Coenzyme A + 3 H2O + 3 Nicotinamide adenine dinucleotide phosphate + Octadecenoate (n-C18:1)  (cytosol)
   Genes: k141_93_434

31. Fatty acid synthase  n C161
   4 H+ + Malonyl CoA + 3 Nicotinamide adenine dinucleotide phosphate - reduced + O2 + Tetradecanoate (n-C14:0) => CO2 + Coenzyme A + 3 H2O + Hexadecenoate (n-C16:1) + 3 Nicotinamide adenine dinucleotide phosphate  (cytosol)
   Genes: k141_93_434

32. Long-Chain-Fatty-Acid Coenzyme A Ligase
   ATP + Coenzyme A + Dodecanoate (n-C12:0) => AMP + Dodecanoyl-CoA (n-C12:0CoA) + Diphosphate  (cytosol)
   Genes: k141_1_20 or k141_34_58 or k141_47_6 or k141_74_94 or k141_93_176

33. PLIPA1E160, EC 3.1.1.32
   H2O + Phosphatidylethanolamine (dihexadecanoyl, n-C16:0) => 2-Acyl-sn-glycero-3-phosphoethanolamine (n-C16:0) + H+ + Hexadecanoate (n-C16:0)  (cytosol)

34. Fatty acid CoA thioesterase  pentanoate
   H2O + Pentanoyl-CoA => Coenzyme A + H+ + Pentanoate  (cytosol)

35. Fatty acid  CoA ligase  pentanoate
   ATP + Coenzyme A + Pentanoate => AMP + Diphosphate + Pentanoyl-CoA  (cytosol)
   Genes: k141_34_58

36. Fatty acid CoA thioesterase  nonanoate
   H2O + Nonanoyl CoA => Coenzyme A + H+ + Nonanoate  (cytosol)

37. Fatty acid  CoA ligase  nonanoic acid
   ATP + Coenzyme A + Nonanoate => AMP + Nonanoyl CoA + Diphosphate  (cytosol)
   Genes: k141_34_58